Nostoc-punctiforme (paromita98/RECONSTRUCTION-OF-GENOME-SCALE-METABOLIC-MODEL): Entner-Doudoroff pathway III (semi-phosphorylative)
Organism: Nostoc punctiforme
22 reactions and 6 genes.

reaction | equation | compartment | EC | gene rule | PMID
2-phospho-D-glycerate hydro-lyase (phosphoenolpyruvate-forming) | 2-Phospho-D-glycerate <=> H2O + Phosphoenolpyruvate | cytosol | 4.2.1.11 | NC_010628_1_4408911_4407643 | -
ATP:pyruvate 2-O-phosphotransferase | H+ + ADP + Phosphoenolpyruvate => Pyruvate + ATP | cytosol | 2.7.1.40 | NC_010628_1_48087_46675 or NC_010628_1_5362188_5363921 | -
2-dehydro-3-deoxy-D-galactonate-6-phosphate D-glyceraldehyde-3-phosphate-lyase (pyruvate-forming) | 2-Dehydro-3-deoxy-D-galactonate 6-phosphate <=> Pyruvate + Glyceraldehyde3-phosphate | cytosol | 4.1.2.55, 4.1.2.14 | - | -
2-dehydro-3-deoxy-D-gluconate-6-phosphate D-glyceraldehyde-3-phosphate-lyase | 2-Keto-3-deoxy-6-phosphogluconate <=> Pyruvate + Glyceraldehyde3-phosphate | cytosol | 4.1.2.55, 4.1.2.14 | - | -
D-4-Hydroxy-2-oxoglutarate glyoxylate-lyase | (2R)-2-hydroxy-4-oxopentanedioate <=> Pyruvate + Glyoxalate | cytosol | 4.1.2.55, 4.1.2.14 | - | -
GTP:pyruvate 2-O-phosphotransferase | H+ + Phosphoenolpyruvate + GDP => Pyruvate + GTP | cytosol | 2.7.1.40 | NC_010628_1_48087_46675 or NC_010628_1_5362188_5363921 | -
CTP:pyruvate 2-O-phosphotransferase | H+ + Phosphoenolpyruvate + CDP => Pyruvate + CTP | cytosol | 2.7.1.40 | NC_010628_1_48087_46675 or NC_010628_1_5362188_5363921 | -
UTP:pyruvate 2-O-phosphotransferase | H+ + UDP + Phosphoenolpyruvate => Pyruvate + UTP | cytosol | 2.7.1.40 | NC_010628_1_48087_46675 or NC_010628_1_5362188_5363921 | -
ITP:pyruvate 2-O-phosphotransferase | H+ + Phosphoenolpyruvate + IDP => Pyruvate + ITP | cytosol | 2.7.1.40 | NC_010628_1_48087_46675 or NC_010628_1_5362188_5363921 | -
dATP:pyruvate 2-O-phosphotransferase | H+ + Phosphoenolpyruvate + dADP => Pyruvate + dATP | cytosol | 2.7.1.40 | NC_010628_1_48087_46675 or NC_010628_1_5362188_5363921 | -
dGTP:pyruvate 2-O-phosphotransferase | H+ + Phosphoenolpyruvate + dGDP => Pyruvate + dGTP | cytosol | 2.7.1.40 | NC_010628_1_48087_46675 or NC_010628_1_5362188_5363921 | -
NTP:pyruvate O2-phosphotransferase | H+ + Phosphoenolpyruvate + NDP => Pyruvate + NTP | cytosol | 2.7.1.40 | NC_010628_1_48087_46675 or NC_010628_1_5362188_5363921 | -
2-Phospho-D-glycerate 2,3-phosphomutase | 2-Phospho-D-glycerate <=> 3-Phosphoglycerate | cytosol | 5.4.2.12 | NC_010628_1_5442279_5440747 | -
D-Glucono-1,5-lactone lactonohydrolase | H2O + Gluconolactone => H+ + GLCN | cytosol | 3.1.1.17, 3.1.1.18 | NC_010628_1_7490903_7490055 | -
D-gluconate hydro-lyase (2-dehydro-3-deoxy-D-gluconate-forming) | GLCN => H2O + 2-keto-3-deoxygluconate | cytosol | 4.2.1.140, 4.2.1.39 | NC_010628_1_4774018_4772348 | -
ATP:2-dehydro-3-deoxy-D-gluconate 6-phosphotransferase | ATP + 2-keto-3-deoxygluconate => H+ + ADP + 2-Keto-3-deoxy-6-phosphogluconate | cytosol | 2.7.1.178, 2.7.1.45 | - | -
ATP:2-dehydro-3-deoxy-D-gluconate 6-phosphotransferase | ATP + 2-keto-3-deoxygluconate => H+ + ADP + 2-Dehydro-3-deoxy-D-galactonate 6-phosphate | cytosol | 2.7.1.178, 2.7.1.45 | - | -
L-Arabinono-1,5-lactone lactonohydrolase | H2O + L-Arabinono-1,5-lactone => H+ + L-Arabinonate | cytosol | 3.1.1.17, 3.1.1.18 | NC_010628_1_7490903_7490055 | -
L-Gulono-1,4-lactone lactonohydrolase | H2O + L-Gulonolactone <=> H+ + Gulonate | cytosol | 3.1.1.17, 3.1.1.18 | NC_010628_1_7490903_7490055 | -
epsilon-Caprolactone lactonohydrolase | H2O + 2-Oxepanone => H+ + 6-Hydroxyhexanoate | cytosol | 3.1.1.17, 3.1.1.18 | NC_010628_1_7490903_7490055 | -
3-Phospho-D-erythronate hydro-lyase | 3-Phospho-D-erythronate <=> H2O + Phosphoenol-4-deoxy-3-tetrulosonate | cytosol | 4.2.1.11 | NC_010628_1_4408911_4407643 | -
L-Dehydroascorbate lactonohydrolase | H2O + Dehydroascorbate => 2,3-Dioxo-L-gulonate | cytosol | 3.1.1.17, 3.1.1.18 | NC_010628_1_7490903_7490055 | -

Genes: NC_010628_1_48087_46675, NC_010628_1_5362188_5363921, NC_010628_1_4408911_4407643, NC_010628_1_5442279_5440747, NC_010628_1_7490903_7490055, NC_010628_1_4774018_4772348